blankName (bsc-life/mteapy): Transport reactions (part 9 of 20)
Organism: Homo sapiens
4179 reactions and 583 genes.

1407. MAR05772
   Na+ [extracellular] + tryptophan [cytosol] + valine [extracellular] => Na+ [cytosol] + tryptophan [extracellular] + valine [cytosol]
   Genes: SLC7A6
   Evidence: PMID 14770309, 14770310

1408. Transport of L-Tryptophan by Atb0 Transporter (MAR07595)
   chloride [extracellular] + 2 Na+ [extracellular] + tryptophan [extracellular] => chloride [cytosol] + 2 Na+ [cytosol] + tryptophan [cytosol]
   Genes: SLC6A14
   Evidence: PMID 18195088

1409. Transport of 3-Hydroxy-L-Kynurenine (MAR09736)
   tryptophan [cytosol] + 3-hydroxy-L-kynurenine [extracellular] <=> 3-hydroxy-L-kynurenine [cytosol] + tryptophan [extracellular]
   Genes: SLC7A5

1410. Tyrptophan Transport by B0At3 (MAR09907)
   chloride [extracellular] + Na+ [extracellular] + tryptophan [extracellular] => chloride [cytosol] + Na+ [cytosol] + tryptophan [cytosol]
   Genes: CLTRN and SLC6A18

1411. MAR05546
   tyrosine [cytosol] + valine [extracellular] <=> tyrosine [extracellular] + valine [cytosol]
   Genes: SLC7A5
   Evidence: PMID 14770309, 14770310

1412. MAR05074
   tyrosine [cytosol] <=> tyrosine [extracellular]
   Genes: (SLC7A8 and SLC3A2) or SLC7A2 or SLC7A5 or SLC16A10 or SLC36A1 or SLC7A1 or SLC43A1 or SLC7A7 or SLC7A3 or SLC43A2
   Evidence: PMID 12930836, 16288981, 911815, 10049700, 10574970, 11389679, 11557028, 11564694, 12824232, 14574404

1413. MAR05318
   Na+ [extracellular] + tyrosine [extracellular] => Na+ [cytosol] + tyrosine [cytosol]
   Genes: SLC6A19

1414. MAR05774
   Na+ [extracellular] + tyrosine [cytosol] + valine [extracellular] => Na+ [cytosol] + tyrosine [extracellular] + valine [cytosol]
   Genes: SLC7A6
   Evidence: PMID 14770309, 14770310

1415. MAR05703
   Na+ [extracellular] + tyrosine [extracellular] + valine [cytosol] => Na+ [cytosol] + tyrosine [cytosol] + valine [extracellular]
   Genes: SLC7A6
   Evidence: PMID 14770309, 14770310

1416. MAR05099
   tyrosine [cytosol] + H+ [inner mitochondria] => H+ [mitochondria] + tyrosine [mitochondria]
   Evidence: PMID 12930836, 16288981, 911815, 10049700, 10574970, 11389679, 11557028, 11564694, 12824232, 14574404

1417. Vesicular Transport (MAR02299)
   tyrosine [cytosol] => tyrosine [mitochondria]
   Evidence: PMID 10049700, 10574970, 11389679, 11557028, 11564694, 12824232, 12930836, 14574404, 16288981, 911815

1418. MAR09598
   chloride [extracellular] + 2 Na+ [extracellular] + valine [extracellular] => chloride [cytosol] + 2 Na+ [cytosol] + valine [cytosol]
   Genes: SLC6A9 or SLC6A14

1419. MAR05951
   ornithine [extracellular] + valine [cytosol] => ornithine [cytosol] + valine [extracellular]
   Genes: SLC7A9 and SLC7A6 and SLC3A1
   Evidence: PMID 14770309, 14770310

1420. Valine Transport by B0At3 (MAR09909)
   chloride [extracellular] + Na+ [extracellular] + valine [extracellular] => chloride [cytosol] + Na+ [cytosol] + valine [cytosol]
   Genes: CLTRN and SLC6A18

1421. MAR05118
   valine [cytosol] + H+ [inner mitochondria] => H+ [mitochondria] + valine [mitochondria]

1422. Valine Reversible Mitochondrial Transport (MAR01821)
   valine [cytosol] <=> valine [mitochondria]
   Evidence: PMID 11004451

1423. Transport of L-Tyrosine by Atb0 Transporter (MAR07657)
   chloride [extracellular] + 2 Na+ [extracellular] + tyrosine [extracellular] => chloride [cytosol] + 2 Na+ [cytosol] + tyrosine [cytosol]
   Genes: SLC6A14
   Evidence: PMID 18195088

1424. Tyrosine Transport by B0At3 (MAR09908)
   chloride [extracellular] + Na+ [extracellular] + tyrosine [extracellular] => chloride [cytosol] + Na+ [cytosol] + tyrosine [cytosol]
   Genes: CLTRN and SLC6A18

1425. MAR09597
   chloride [extracellular] + methionine [extracellular] + 2 Na+ [extracellular] => chloride [cytosol] + methionine [cytosol] + 2 Na+ [cytosol]
   Genes: SLC6A9 or SLC6A14

1426. Methionine Transport by B0At3 (MAR09895)
   chloride [extracellular] + methionine [extracellular] + Na+ [extracellular] => chloride [cytosol] + methionine [cytosol] + Na+ [cytosol]
   Genes: CLTRN and SLC6A18

1427. Transport of L-Phenylalanine by Atb0 Transporter (MAR07179)
   chloride [extracellular] + 2 Na+ [extracellular] + phenylalanine [extracellular] => chloride [cytosol] + 2 Na+ [cytosol] + phenylalanine [cytosol]
   Genes: SLC6A14
   Evidence: PMID 18195088

1428. MAR05115
   phenylalanine [cytosol] + H+ [inner mitochondria] => H+ [mitochondria] + phenylalanine [mitochondria]

1429. MAR05116
   phenylalanine [mitochondria] + H+ [inner mitochondria] => H+ [mitochondria] + phenylalanine [cytosol]

1430. Transport of Methyl-Histidine by System L Transport (Lat2) (MAR09975), EC 3.1.1.4
   phenylalanine [cytosol] + 3-Methylhistidine [extracellular] <=> phenylalanine [extracellular] + 3-Methylhistidine [cytosol]
   Evidence: PMID 2506342

1431. Transport of Phenylalanine by Y+Lat1 Or Y+Lat2 with Symport of H (MAR07189)
   arginine [cytosol] + H+ [extracellular] + phenylalanine [extracellular] => arginine [extracellular] + H+ [cytosol] + phenylalanine [cytosol]
   Genes: (SLC7A6 and SLC3A2) or (SLC7A7 and SLC3A2)
   Evidence: PMID 11546643, 18195088

1432. Phenylalanine Transport by B0At3 (MAR09898)
   chloride [extracellular] + Na+ [extracellular] + phenylalanine [extracellular] => chloride [cytosol] + Na+ [cytosol] + phenylalanine [cytosol]
   Genes: CLTRN and SLC6A18

1433. Transport of Methyl-Histidine by System N Transport (MAR09973), EC 3.1.1.4
   Na+ [cytosol] + 3-Methylhistidine [cytosol] <=> Na+ [extracellular] + 3-Methylhistidine [extracellular]
   Evidence: PMID 2506342

1434. Transport of Methyl-Histidine by System L Transport (Lat1) (MAR09974), EC 3.1.1.4
   leucine [cytosol] + 3-Methylhistidine [extracellular] <=> leucine [extracellular] + 3-Methylhistidine [cytosol]
   Evidence: PMID 2506342

1435. Leucine Transport by B0At3 (MAR09892)
   chloride [extracellular] + leucine [extracellular] + Na+ [extracellular] => chloride [cytosol] + leucine [cytosol] + Na+ [cytosol]
   Genes: CLTRN and SLC6A18

1436. Hydrolysis of Leucylleucine (MAR07149)
   H2O + Leucylleucine <=> 2 leucine  (cytosol)
   Genes: LAP3
   Evidence: PMID 1908238, 1931152

1437. Transport of 3-O-Methyldopa (MAR10162)
   leucine [cytosol] + 3-O-methyldopa [extracellular] <=> 3-O-methyldopa [cytosol] + leucine [extracellular]
   Evidence: PMID 2095572

1438. Transport of 3-Methoxy-Tyrosine into Mitochondrial (MAR11469)
   3-O-methyldopa [cytosol] => 3-O-methyldopa [mitochondria]

1439. MAR06321
   H+ [cytosol] + lysine [mitochondria] => H+ [mitochondria] + lysine [cytosol]
   Genes: SLC25A15 or SLC25A2
   Evidence: PMID 14598172, 8132483

1440. MAR08917
   lysine [extracellular] + Na+ [extracellular] => lysine [cytosol] + Na+ [cytosol]
   Genes: SLC22A5

1441. MAR09596
   chloride [extracellular] + lysine [extracellular] + 2 Na+ [extracellular] => chloride [cytosol] + lysine [cytosol] + 2 Na+ [cytosol]
   Genes: SLC6A9 or SLC6A14

1442. MAR06325
   histidine [cytosol] + H+ [inner mitochondria] => H+ [mitochondria] + histidine [mitochondria]
   Genes: SLC25A2

1443. MAR06326
   histidine [mitochondria] + H+ [inner mitochondria] => H+ [mitochondria] + histidine [cytosol]
   Genes: SLC25A2
   Evidence: PMID 14598172, 8132483

1444. MAR06384
   H+ [cytosol] + histidine [extracellular] + Na+ [extracellular] => H+ [extracellular] + histidine [cytosol] + Na+ [cytosol]
   Genes: SLC38A5 or SLC38A2
   Evidence: PMID 12845534

1445. MAR09593
   chloride [extracellular] + histidine [extracellular] + 2 Na+ [extracellular] => chloride [cytosol] + histidine [cytosol] + 2 Na+ [cytosol]
   Genes: SLC6A9 or SLC6A14

1446. MAR06379
   homoserine [extracellular] + Na+ [extracellular] => homoserine [cytosol] + Na+ [cytosol]
   Genes: SLC7A2 or SLC7A1 or SLC7A3
   Evidence: PMID 12845534, 10823827, 11452978, 15632147

1447. Transport of L-Homoserine, Mitochondrial (MAR11362)
   homoserine [mitochondria] <=> homoserine [cytosol]

1448. MAR06383
   H+ [cytosol] + homoserine [extracellular] + Na+ [extracellular] => H+ [extracellular] + homoserine [cytosol] + Na+ [cytosol]
   Genes: SLC7A2 or SLC7A1 or SLC7A3
   Evidence: PMID 12845534

1449. MAR04982
   sarcosine [cytosol] <=> sarcosine [extracellular]
   Evidence: PMID 11004451, 4684694, 5096515, 7388024

1450. MAR08731
   sarcosine [cytosol] <=> sarcosine [mitochondria]

1451. MAR03850
   sarcosine [cytosol] <=> sarcosine [peroxisome]

1452. MAR09616
   chloride [extracellular] + glycine [extracellular] + Na+ [extracellular] => chloride [cytosol] + glycine [cytosol] + Na+ [cytosol]
   Genes: SLC6A5 or SLC6A9

1453. Transport of L-Glutamine by Atb0 Transporter (MAR06896)
   chloride [extracellular] + glutamine [extracellular] + 2 Na+ [extracellular] => chloride [cytosol] + glutamine [cytosol] + 2 Na+ [cytosol]
   Genes: SLC6A14
   Evidence: PMID 18195088

1454. Glutamine Transport by B0At3 (MAR09887)
   chloride [extracellular] + glutamine [extracellular] + Na+ [extracellular] => chloride [cytosol] + glutamine [cytosol] + Na+ [cytosol]
   Genes: CLTRN and SLC6A18

1455. Diffusion of Putriscine into the Endothelial Cells (MAR08989)
   putrescine [extracellular] <=> putrescine [cytosol]
   Evidence: PMID 9505881, 11564949

1456. MAR04959
   putrescine [cytosol] <=> putrescine [mitochondria]
   Evidence: PMID 1526979

1457. Transport of Hydroxy-Proline (MAR07753)
   alanine [extracellular] + Na+ [extracellular] + trans-4-hydroxy-L-proline [cytosol] => alanine [cytosol] + Na+ [cytosol] + trans-4-hydroxy-L-proline [extracellular]
   Genes: SLC1A4
   Evidence: PMID 14502423, 17475673

1458. Transport of L-Oh-Proline by the Apical Imino Amino Acid Transporters in Kidney And Intestine (MAR06860)
   chloride [extracellular] + 2 Na+ [extracellular] + trans-4-hydroxy-L-proline [extracellular] => chloride [cytosol] + 2 Na+ [cytosol] + trans-4-hydroxy-L-proline [cytosol]
   Genes: CLTRN and SLC6A20
   Evidence: PMID 19657969, 15632147, 18195088, 18400692, 19184091

1459. Transport of Trans-4-Hydroxy-L-Proline (MAR09002)
   trans-4-hydroxy-L-proline [extracellular] <=> trans-4-hydroxy-L-proline [mitochondria]

1460. Alanine Transport by B0At3 (MAR09869)
   alanine [extracellular] + chloride [extracellular] + Na+ [extracellular] => alanine [cytosol] + chloride [cytosol] + Na+ [cytosol]
   Genes: CLTRN and SLC6A18

1461. MAR09601
   beta-alanine [extracellular] + chloride [extracellular] + 2 Na+ [extracellular] => beta-alanine [cytosol] + chloride [cytosol] + 2 Na+ [cytosol]
   Genes: SLC6A6 or SLC6A9 or SLC6A14

1462. MAR07736
   ATP [cytosol] + 3 beta-alanine [cytosol] + H2O [cytosol] => ADP [cytosol] + 3 beta-alanine [extracellular] + H+ [cytosol] + Pi [cytosol]
   Genes: SLC32A1

1463. MAR04952
   beta-alanine [extracellular] => beta-alanine [cytosol]
   Evidence: PMID 10721894, 11787643, 12269802, 12504794, 16955229, 17401668, 18599538, 3132542, 487087, 551321, 6418146, 7731061, 8010975, 8382624, 8654117, 8899554, 911815, 917262

1464. MAR04953
   beta-alanine [cytosol] <=> beta-alanine [mitochondria]
   Evidence: PMID 10721894, 11787643, 12269802, 12504794, 16955229, 17401668, 18599538, 3132542, 487087, 551321, 6418146, 7731061, 8010975, 8382624, 8654117, 8899554, 911815, 917262

1465. B-Alanine Secretion via Secretory Vesicle (ATP Driven) (MAR00087), EC 2.3.1.65
   ATP [cytosol] + beta-alanine [cytosol] + H2O [cytosol] => ADP [cytosol] + beta-alanine [extracellular] + H+ [cytosol] + Pi [cytosol]
   Genes: SLC32A1
   Evidence: PMID 12750892, 15383652

1466. MAR09602
   beta-alanine [extracellular] + 2 chloride [extracellular] + 3 Na+ [extracellular] => beta-alanine [cytosol] + 2 chloride [cytosol] + 3 Na+ [cytosol]
   Genes: SLC6A12

1467. Transport of Beta Alanine by Pat1 in Renal And Intestinal Cells (MAR06866)
   beta-alanine [extracellular] + H+ [extracellular] => beta-alanine [cytosol] + H+ [cytosol]
   Genes: SLC36A1
   Evidence: PMID 17123464, 18400692, 11390972, 15345686, 18195088

1468. MAR09603
   betaine [extracellular] + 2 chloride [extracellular] + 3 Na+ [extracellular] => betaine [cytosol] + 2 chloride [cytosol] + 3 Na+ [cytosol]
   Genes: SLC6A12

1469. MAR09613
   4-aminobutyrate [extracellular] + chloride [extracellular] + 2 Na+ [extracellular] => 4-aminobutyrate [cytosol] + chloride [cytosol] + 2 Na+ [cytosol]
   Genes: SLC6A13 or SLC6A11 or SLC6A1

1470. MAR09620
   chloride [extracellular] + choline [extracellular] + Na+ [extracellular] => chloride [cytosol] + choline [cytosol] + Na+ [cytosol]
   Genes: SLC5A7

1471. MAR04954
   choline [cytosol] <=> choline [extracellular]
   Genes: SLC44A1 or SLC22A2 or SLC44A2 or SLC44A5 or SLC44A3 or SLC22A1 or SLC22A5 or SLC44A4
   Evidence: PMID 16636297, 18632827, 8707261

1472. MAR07734
   choline [extracellular] + Na+ [extracellular] => choline [cytosol] + Na+ [cytosol]
   Genes: SLC5A7

1473. MAR08657
   choline [cytosol] <=> choline [mitochondria]

1474. MAR08361
   choline [cytosol] <=> choline [nucleus]

1475. MAR08524
   choline [cytosol] <=> choline [Golgi apparatus]

1476. MAR08526
   choline [cytosol] <=> choline [endoplasmic reticulum]

1477. Chloride Transport via Hydroxide Antiport (2:1) (MAR00126), EC 2.7.3.2
   2 chloride [extracellular] + H2O [cytosol] => 2 chloride [cytosol] + H2O [extracellular]
   Genes: SLC26A6
   Evidence: PMID 12759755

1478. Neurotransmitter:Sodium Symporter (Nss) Tcdb:2.A.22.3.3 (MAR02388), EC 2.3.1.86
   chloride [extracellular] + Na+ [extracellular] + taurine [extracellular] => chloride [cytosol] + Na+ [cytosol] + taurine [cytosol]
   Genes: SLC6A6
   Evidence: PMID 12719981

1479. MAR04986
   taurine [cytosol] <=> taurine [peroxisome]
   Genes: SLC6A6

1480. MAR05452
   Na+ [cytosol] + taurine [cytosol] <=> Na+ [peroxisome] + taurine [peroxisome]
   Genes: SLC6A6

1481. Secretion of Taurine (MAR08995)
   taurine [cytosol] => taurine [extracellular]
   Evidence: PMID 14992263

1482. MAR05451
   2 Na+ [extracellular] + taurine [extracellular] => 2 Na+ [cytosol] + taurine [cytosol]
   Genes: SLC6A6

1483. Transport of Taurine by Pat1 (MAR07589)
   H+ [extracellular] + taurine [extracellular] => H+ [cytosol] + taurine [cytosol]
   Genes: SLC36A1
   Evidence: PMID 19074966, 18195088, 18400692, 15345686, 17123464, 11416204

1484. Transport of Guanidinoacetic Acid (MAR09170)
   chloride [extracellular] + 2 Na+ [extracellular] + guanidinoacetate [extracellular] => chloride [cytosol] + guanidinoacetate [cytosol] + 2 Na+ [cytosol]

1485. Transport of Guanidinoacetic Acid (MAR09186)
   guanidinoacetate [extracellular] <=> guanidinoacetate [cytosol]

1486. Transport of L-Cysteate, Diffusion (MAR12112)
   L-cysteate [cytosol] => L-cysteate [mitochondria]

1487. MAR07903
   malonate [cytosol] <=> malonate [extracellular]

1488. Facilitated Diffusion (MAR02279)
   L-carnitine [cytosol] + linoleic-carnitine [peroxisome] => L-carnitine [peroxisome] + linoleic-carnitine [cytosol]
   Evidence: PMID 14598172, 1735445, 18406340, 1988962, 2351134, 2355017, 6361812, 7892212, 8132483

1489. Transport of Linoleyl Carnitine, Sodium Symport (MAR09959), EC 3.1.1.4
   linoleic-carnitine [cytosol] + Na+ [cytosol] <=> Na+ [extracellular] + linoleic-carnitine [extracellular]

1490. Transport of Linoleyl Carnitine, Diffusion (MAR10383)
   linoleic-carnitine [cytosol] <=> linoleic-carnitine [extracellular]

1491. Facilitated Diffusion (MAR02280)
   L-carnitine [cytosol] + arachidonyl-carnitine [peroxisome] => arachidonyl-carnitine [cytosol] + L-carnitine [peroxisome]
   Evidence: PMID 14598172, 1735445, 18406340, 1988962, 2351134, 2355017, 6361812, 7892212, 8132483

1492. Utilized Transport (MAR02431)
   L-carnitine [endoplasmic reticulum] + oleate [cytosol] <=> L-carnitine [cytosol] + oleate [endoplasmic reticulum]
   Evidence: PMID 17466261

1493. Utilized Transport (MAR02432)
   L-carnitine [endoplasmic reticulum] + stearidonic acid [cytosol] <=> L-carnitine [cytosol] + stearidonic acid [endoplasmic reticulum]
   Evidence: PMID 17466261

1494. Utilized Transport (MAR02471)
   L-carnitine [endoplasmic reticulum] + linoleate [cytosol] <=> L-carnitine [cytosol] + linoleate [endoplasmic reticulum]
   Evidence: PMID 17466261

1495. Utilized Transport (MAR02473)
   gamma-linolenate [endoplasmic reticulum] + L-carnitine [cytosol] => gamma-linolenate [cytosol] + L-carnitine [endoplasmic reticulum]
   Evidence: PMID 17466261

1496. MAR00403
   ATP [cytosol] + gamma-linolenate [cytosol] + H2O [cytosol] => ADP [cytosol] + gamma-linolenate [extracellular] + H+ [cytosol] + Pi [cytosol]
   Genes: ABCA1
   Evidence: PMID 16858612

1497. MAR00400
   gamma-linolenate [extracellular] => gamma-linolenate [cytosol]
   Genes: SLC27A6 or FABP3 or SLC27A1 or CD36 or SLC27A3 or FABP2 or FABP1 or FABP7 or FABP5 or SLC27A4 or FABP6 or FABP4 or FABP12 or FABP9
   Evidence: PMID 12883891, 12856180, 11023036, 1554704, 18021224, 4553030, 793184, 8725559, 8781017, 12739169

1498. Utilized Transport (MAR02476)
   L-carnitine [endoplasmic reticulum] + palmitolate [cytosol] <=> L-carnitine [cytosol] + palmitolate [endoplasmic reticulum]
   Evidence: PMID 17466261

1499. Utilized Transport (MAR02474)
   L-carnitine [cytosol] + linolenate [endoplasmic reticulum] => L-carnitine [endoplasmic reticulum] + linolenate [cytosol]
   Evidence: PMID 17466261

1500. MAR00351
   ATP [cytosol] + H2O [cytosol] + linolenate [cytosol] => ADP [cytosol] + H+ [cytosol] + linolenate [extracellular] + Pi [cytosol]
   Genes: ABCA1
   Evidence: PMID 16858612

1501. MAR00348
   linolenate [extracellular] => linolenate [cytosol]
   Genes: SLC27A6 or FABP3 or SLC27A1 or CD36 or SLC27A3 or FABP2 or FABP1 or FABP7 or FABP5 or SLC27A4 or FABP6 or FABP4 or FABP12 or FABP9
   Evidence: PMID 12883891, 12856180, 11023036, 1554704, 18021224, 4553030, 793184, 8725559, 8781017, 12739169

1502. Utilized Transport (MAR02477)
   dihomo-gamma-linolenate [endoplasmic reticulum] + L-carnitine [cytosol] => dihomo-gamma-linolenate [cytosol] + L-carnitine [endoplasmic reticulum]
   Evidence: PMID 17466261

1503. MAR00407
   ATP [cytosol] + dihomo-gamma-linolenate [cytosol] + H2O [cytosol] => ADP [cytosol] + dihomo-gamma-linolenate [extracellular] + H+ [cytosol] + Pi [cytosol]
   Genes: ABCA1
   Evidence: PMID 16858612

1504. MAR00404
   dihomo-gamma-linolenate [extracellular] => dihomo-gamma-linolenate [cytosol]
   Genes: SLC27A6 or FABP3 or SLC27A1 or CD36 or SLC27A3 or FABP2 or FABP1 or FABP7 or FABP5 or SLC27A4 or FABP6 or FABP4 or FABP12 or FABP9
   Evidence: PMID 12856180, 12883891, 11023036, 1554704, 18021224, 4553030, 793184, 8725559, 8781017, 12739169

1505. Transport of Hexadecenoate (N-C16:1) via Carnitine Antiport (MAR11303), EC 2.7.8.27
   L-carnitine [extracellular] + palmitolate [cytosol] <=> L-carnitine [cytosol] + palmitolate [extracellular]
   Evidence: PMID 22041191

1506. MAR00225
   palmitolate [extracellular] => palmitolate [cytosol]
   Genes: SLC27A6 or FABP3 or SLC27A1 or CD36 or SLC27A3 or FABP2 or FABP1 or FABP7 or FABP5 or SLC27A4 or FABP6 or FABP4 or FABP12 or FABP9
   Evidence: PMID 12856180, 12883891, 11023036, 1554704, 18021224, 4553030, 793184, 8725559, 8781017, 12739169

1507. MAR00231
   ATP [cytosol] + H2O [cytosol] + palmitolate [cytosol] => ADP [cytosol] + H+ [cytosol] + palmitolate [extracellular] + Pi [cytosol]
   Genes: ABCA1
   Evidence: PMID 16858612

1508. Transport of Octadecenoyl Coeznyme A into the Enterocytes (MAR07155)
   2 oleate [cytosol] <=> 2 oleate [endoplasmic reticulum]
   Genes: FABP1
   Evidence: PMID 9555061, 18511927, 9054409, 9082452, 19019918
   Note: https://doi.org/doi:10.7282/T3VX0GPX

1509. Palmitate Er Export (MAR01435)
   palmitate [endoplasmic reticulum] => palmitate [cytosol]

1510. MAR00224
   ATP [cytosol] + H2O [cytosol] + palmitate [cytosol] => ADP [cytosol] + H+ [cytosol] + palmitate [extracellular] + Pi [cytosol]
   Genes: ABCA1
   Evidence: PMID 16858612

1511. MAR00216
   palmitate [extracellular] => palmitate [cytosol]
   Genes: SLC27A6 or FABP3 or SLC27A1 or CD36 or SLC27A3 or FABP2 or FABP1 or FABP7 or FABP5 or SLC27A4 or FABP6 or FABP4 or FABP12 or FABP9
   Evidence: PMID 12883891, 12856180, 11023036, 1554704, 18021224, 4553030, 793184, 8725559, 8781017, 12739169

1512. ATP-Binding Cassette (ABC) Tcdb:3.A.1.203.3 (MAR02425)
   ATP [cytosol] + H2O [cytosol] + palmitate [cytosol] => ADP [cytosol] + H+ [cytosol] + palmitate [peroxisome] + Pi [cytosol]
   Genes: ABCD1
   Evidence: PMID 18619829

1513. MAR09678
   palmitate [peroxisome] => palmitate [cytosol]

1514. MAR08939, EC 6.2.1.-
   Na+ [extracellular] + palmitate [extracellular] => Na+ [cytosol] + palmitate [cytosol]
   Genes: SLC27A6 or SLC27A1 or SLC27A3 or SLC27A4

1515. Transport of Hexadecanoate (MAR07157)
   ATP [cytosol] + CoA [cytosol] + palmitate [extracellular] => AMP [cytosol] + palmitoyl-CoA [cytosol] + PPi [cytosol]
   Genes: SLC27A4
   Evidence: PMID 10518211, 20086080, 12856180, 26635907

1516. MAR03011
   ATP [cytosol] + H2O [cytosol] + palmitoyl-CoA [cytosol] => ADP [cytosol] + H+ [cytosol] + palmitoyl-CoA [peroxisome] + Pi [cytosol]
   Genes: IDH3G or PDZD4 or ABCD1 or SLC6A8 or PNCK or SRPK3 or BCAP31
   Evidence: PMID 18619829

1517. Fatty Acid Intracellular Transport (MAR01633)
   palmitoyl-CoA [cytosol] <=> palmitoyl-CoA [peroxisome]

1518. Transport of Palmitoyl Coenzyme A (MAR07190)
   2 palmitoyl-CoA [cytosol] <=> 2 palmitoyl-CoA [endoplasmic reticulum]
   Genes: FABP1
   Evidence: PMID 9555061, 18511927, 9054409, 9082452, 19019918
   Note: https://doi.org/doi:10.7282/T3VX0GPX

1519. ATP-Binding Cassette (ABC) Tcdb:3.A.1.203.3 (MAR02424)
   arachidonate [cytosol] + ATP [cytosol] + H2O [cytosol] => ADP [cytosol] + arachidonate [peroxisome] + H+ [cytosol] + Pi [cytosol]
   Genes: ABCD1
   Evidence: PMID 18619829

1520. MAR08943, EC 6.2.1.-
   arachidonate [extracellular] + Na+ [extracellular] => arachidonate [cytosol] + Na+ [cytosol]
   Genes: SLC27A6 or SLC27A1 or SLC27A3 or SLC27A4

1521. Arachidonate (N-C18:1) Transport by FATP (MAR09870)
   arachidonate [extracellular] + ATP [cytosol] + CoA [cytosol] => AMP [cytosol] + arachidonyl-CoA [cytosol] + PPi [cytosol]
   Genes: SLC27A1 or SLC27A4

1522. MAR03014
   arachidonyl-CoA [cytosol] + ATP [cytosol] + H2O [cytosol] => ADP [cytosol] + arachidonyl-CoA [peroxisome] + H+ [cytosol] + Pi [cytosol]
   Genes: IDH3G or PDZD4 or ABCD1 or SLC6A8 or PNCK or SRPK3 or BCAP31
   Evidence: PMID 18619829

1523. Fatty Acid Intracellular Transport (MAR00077), EC 2.3.1.21
   arachidonyl-CoA [cytosol] <=> arachidonyl-CoA [peroxisome]

1524. MAR08660
   cholate [extracellular] + 2 Na+ [extracellular] => cholate [cytosol] + 2 Na+ [cytosol]
   Genes: SLC10A1 or SLC10A2

1525. MAR01666, EC 6.2.1.7
   cholate [mitochondria] => cholate [cytosol]
   Genes: SLC27A5 or SLC27A2
   Evidence: PMID 12543708

1526. MAR01679
   5beta-cholestane-3alpha,7alpha-diol [cytosol] <=> 5beta-cholestane-3alpha,7alpha-diol [mitochondria]
   Evidence: PMID 12543708

1527. MAR01694, EC 2.3.1.176, 2.3.1.16
   3alpha,7alpha-dihydroxy-5beta-cholestanate [cytosol] <=> 3alpha,7alpha-dihydroxy-5beta-cholestanate [mitochondria]
   Genes: ACAA1 or HADHB or MYO5B or ACAA2
   Evidence: PMID 12543708

1528. Lipid, Flip-Flop Intracellular Transport (MAR00221), EC 4.1.1.34
   3alpha,7alpha-dihydroxy-5beta-cholestanate [mitochondria] <=> 3alpha,7alpha-dihydroxy-5beta-cholestanate [peroxisome]
   Evidence: PMID 12840657

1529. MAR01695
   3alpha,7alpha-dihydroxy-5beta-cholestanate [cytosol] <=> 3alpha,7alpha-dihydroxy-5beta-cholestanate [endoplasmic reticulum]
   Evidence: PMID 12543708

1530. MAR01696
   3alpha,7alpha-dihydroxy-5beta-cholestanate [cytosol] + ATP [cytosol] + H2O [cytosol] => 3alpha,7alpha-dihydroxy-5beta-cholestanate [peroxisome] + ADP [cytosol] + H+ [cytosol] + Pi [cytosol]
   Genes: ABCD3
   Evidence: PMID 17173541

1531. MAR01701
   25(R)DHCA-CoA [cytosol] <=> 25(R)DHCA-CoA [peroxisome]
   Evidence: PMID 12543708

1532. MAR01702
   25(R)DHCA-CoA [endoplasmic reticulum] + 2 ATP [endoplasmic reticulum] + 2 H2O [endoplasmic reticulum] => 25(R)DHCA-CoA [peroxisome] + 2 ADP [endoplasmic reticulum] + 2 H+ [endoplasmic reticulum] + 2 Pi [endoplasmic reticulum]
   Evidence: PMID 12543708, 17034878

1533. MAR01717
   chenodeoxycholoyl-CoA [cytosol] <=> chenodeoxycholoyl-CoA [peroxisome]
   Evidence: PMID 10884298, 6469982

1534. MAR01725
   chenodeoxycholoyl-CoA [cytosol] <=> chenodeoxycholoyl-CoA [endoplasmic reticulum]
   Evidence: PMID 10884298, 6469982

1535. MAR01744
   5beta-cholestan-3alpha,7alpha,12alpha,24(S)-tetrol [cytosol] => 5beta-cholestan-3alpha,7alpha,12alpha,24(S)-tetrol [mitochondria]
   Evidence: PMID 12543708

1536. MAR01745
   5beta-cholestan-3alpha,7alpha,24(S)-triol [cytosol] => 5beta-cholestan-3alpha,7alpha,24(S)-triol [mitochondria]
   Evidence: PMID 12543708

1537. MAR01752
   tetraHCA [mitochondria] => tetraHCA [cytosol]
   Evidence: PMID 12543708

1538. MAR01753
   3,7,24THCA [mitochondria] => 3,7,24THCA [cytosol]
   Evidence: PMID 12543708

1539. MAR01758
   25(R)TetraHCA-CoA [cytosol] => 25(R)TetraHCA-CoA [peroxisome]
   Evidence: PMID 12543708

1540. MAR01759
   3,7,24THCA-CoA [cytosol] => 3,7,24THCA-CoA [peroxisome]
   Evidence: PMID 12543708

1541. MAR01764
   27-hydroxycholesterol [cytosol] <=> 27-hydroxycholesterol [mitochondria]

1542. MAR01772
   5beta-cholestane-3alpha,7alpha,12alpha,26-tetrol [cytosol] <=> 5beta-cholestane-3alpha,7alpha,12alpha,26-tetrol [mitochondria]
   Evidence: PMID 12543708

1543. MAR01774
   5beta-cholestane-3alpha,7alpha,26-triol [cytosol] => 5beta-cholestane-3alpha,7alpha,26-triol [mitochondria]
   Evidence: PMID 12543708

1544. MAR01854
   chenodiol [cytosol] <=> chenodiol [endoplasmic reticulum]
   Evidence: PMID 15975683

1545. MAR01857
   2 ATP [peroxisome] + 2 H2O [peroxisome] + taurocholate [peroxisome] => 2 ADP [peroxisome] + 2 H+ [peroxisome] + 2 Pi [peroxisome] + taurocholate [extracellular]
   Evidence: PMID 12663868, 14716480, 15209530, 15297262, 1599411, 17416343, 9068608

1546. MAR01855
   Na+ [extracellular] + taurocholate [extracellular] => Na+ [cytosol] + taurocholate [cytosol]
   Genes: SLC10A1
   Evidence: PMID 6469982

1547. Bile Acid Transport by ABCa8 (MAR09906)
   ATP [cytosol] + H2O [cytosol] + taurocholate [extracellular] => ADP [cytosol] + H+ [cytosol] + Pi [cytosol] + taurocholate [cytosol]
   Genes: ABCA8

1548. MAR01861
   2 ATP [peroxisome] + 2 H2O [peroxisome] + taurochenodeoxycholate [peroxisome] => 2 ADP [peroxisome] + 2 H+ [peroxisome] + 2 Pi [peroxisome] + taurochenodeoxycholate [extracellular]
   Evidence: PMID 15297262, 17416343

1549. Bile Acid Intracellular Transport (MAR01733), EC 4.2.1.17
   taurochenodeoxycholate [extracellular] <=> taurochenodeoxycholate [cytosol]

1550. Bile Acid Intracellular Transport (MAR01734)
   taurochenodeoxycholate [peroxisome] <=> taurochenodeoxycholate [cytosol]

1551. NADPH:NAD+ oxidoreductase (MAR04271), EC 1.6.1.1, 1.6.1.2
   NADH [mitochondria] + NADP+ [mitochondria] + H+ [inner mitochondria] => H+ [mitochondria] + NAD+ [mitochondria] + NADPH [mitochondria]
   Genes: NNT
   Evidence: PMID 10216162, 12223207

1552. MAR09585
   H+ [cytosol] + quinidine [extracellular] => H+ [extracellular] + quinidine [cytosol]
   Genes: SLC67A1

1553. MAR09586
   Mg2+ [extracellular] => Mg2+ [cytosol]
   Genes: SLC41A1 or SLC41A2

1554. MAR09587
   Cu2+ [extracellular] => Cu2+ [cytosol]
   Genes: SLC31A1

1555. MAR00004
   1-acylglycerol-chylomicron pool [extracellular] => 1-acylglycerol-chylomicron pool [cytosol]

1556. MAR00015
   NEFA blood pool in => 0.0048 (10Z)-heptadecenoic acid + 0.0016 (11Z,14Z)-eicosadienoic acid + 0.0016 (11Z,14Z,17Z)-eicosatrienoic acid + 0.0001 (13Z)-eicosenoic acid + 0.0001 (13Z)-octadecenoic acid + 0.0001 (13Z,16Z)-docosadienoic acid + 0.0001 (4Z,7Z,10Z,13Z,16Z)-DPA + 0.0001 (6Z,9Z)-octadecadienoic acid + 0.0001 (6Z,9Z,12Z,15Z,18Z)-TPA + 0.0001 (6Z,9Z,12Z,15Z,18Z,21Z)-THA + 0.0001 (7Z)-octadecenoic acid + 0.0001 (7Z)-tetradecenoic acid + 0.0001 (9E)-tetradecenoic acid + 0.0001 (9Z,12Z,15Z,18Z)-TTA + 0.0001 (9Z,12Z,15Z,18Z,21Z)-TPA + 0.0001 10,13,16,19-docosatetraenoic acid + 0.0001 10,13,16-docosatriynoic acid + 0.0001 12,15,18,21-tetracosatetraenoic acid + 0.0001 13,16,19-docosatrienoic acid + 0.0001 7-palmitoleic acid + 0.0001 8,11-eicosadienoic acid + 0.0001 9-eicosenoic acid + 0.0001 9-heptadecylenic acid + 0.0017 adrenic acid + 0.0137 arachidonate + 0.0007 behenic acid + 0.0005 cerotic acid + 0.0001 cis-cetoleic acid + 0.0002 cis-erucic acid + 0.0001 cis-gondoic acid + 0.0001 cis-vaccenic acid + 0.0046 DHA + 0.0025 dihomo-gamma-linolenate + 0.0019 DPA + 0.0011 eicosanoate + 0.0001 elaidate + 0.002 EPA + 0.0048 gamma-linolenate + 0.0001 heneicosanoic acid + 0.0034 lauric acid + 0.0012 lignocerate + 0.071 linoleate + 0.0005 linolenate + 0.0056 margaric acid + 0.0005 mead acid + 0.0283 myristic acid + 0.0003 nervonic acid + 0.0001 nonadecylic acid + 0.3746 oleate + 0.0001 omega-3-arachidonic acid + 0.2949 palmitate + 0.0686 palmitolate + 0.003 pentadecylic acid + 0.0001 physeteric acid + 0.1031 stearate + 0.0001 stearidonic acid + 0.0002 tricosanoic acid + 0.0001 tridecylic acid + 0.0001 ximenic acid  (extracellular)

1557. MAR00240
   (10Z)-heptadecenoic acid [extracellular] => (10Z)-heptadecenoic acid [cytosol]
   Genes: SLC27A6 or FABP3 or SLC27A1 or CD36 or SLC27A3 or FABP2 or FABP1 or FABP7 or FABP5 or SLC27A4 or FABP6 or FABP4 or FABP12 or FABP9

1558. MAR00243
   (10Z)-heptadecenoic acid [cytosol] + ATP [cytosol] + H2O [cytosol] => (10Z)-heptadecenoic acid [extracellular] + ADP [cytosol] + H+ [cytosol] + Pi [cytosol]
   Genes: ABCA1

1559. MAR00428
   (11Z,14Z)-eicosadienoic acid [extracellular] => (11Z,14Z)-eicosadienoic acid [cytosol]
   Genes: SLC27A6 or FABP3 or SLC27A1 or CD36 or SLC27A3 or FABP2 or FABP1 or FABP7 or FABP5 or SLC27A4 or FABP6 or FABP4 or FABP12 or FABP9

1560. MAR00431
   (11Z,14Z)-eicosadienoic acid [cytosol] + ATP [cytosol] + H2O [cytosol] => (11Z,14Z)-eicosadienoic acid [extracellular] + ADP [cytosol] + H+ [cytosol] + Pi [cytosol]
   Genes: ABCA1

1561. MAR00380
   (11Z,14Z,17Z)-eicosatrienoic acid [extracellular] => (11Z,14Z,17Z)-eicosatrienoic acid [cytosol]
   Genes: SLC27A6 or FABP3 or SLC27A1 or CD36 or SLC27A3 or FABP2 or FABP1 or FABP7 or FABP5 or SLC27A4 or FABP6 or FABP4 or FABP12 or FABP9

1562. MAR00383
   (11Z,14Z,17Z)-eicosatrienoic acid [cytosol] + ATP [cytosol] + H2O [cytosol] => (11Z,14Z,17Z)-eicosatrienoic acid [extracellular] + ADP [cytosol] + H+ [cytosol] + Pi [cytosol]
   Genes: ABCA1

1563. MAR00288
   (13Z)-eicosenoic acid [extracellular] => (13Z)-eicosenoic acid [cytosol]
   Genes: SLC27A6 or FABP3 or SLC27A1 or CD36 or SLC27A3 or FABP2 or FABP1 or FABP7 or FABP5 or SLC27A4 or FABP6 or FABP4 or FABP12 or FABP9

1564. MAR00291
   (13Z)-eicosenoic acid [cytosol] + ATP [cytosol] + H2O [cytosol] => (13Z)-eicosenoic acid [extracellular] + ADP [cytosol] + H+ [cytosol] + Pi [cytosol]
   Genes: ABCA1

1565. MAR00254
   (13Z)-octadecenoic acid [extracellular] => (13Z)-octadecenoic acid [cytosol]
   Genes: SLC27A6 or FABP3 or SLC27A1 or CD36 or SLC27A3 or FABP2 or FABP1 or FABP7 or FABP5 or SLC27A4 or FABP6 or FABP4 or FABP12 or FABP9

1566. MAR00257
   (13Z)-octadecenoic acid [cytosol] + ATP [cytosol] + H2O [cytosol] => (13Z)-octadecenoic acid [extracellular] + ADP [cytosol] + H+ [cytosol] + Pi [cytosol]
   Genes: ABCA1

1567. MAR00432
   (13Z,16Z)-docosadienoic acid [extracellular] => (13Z,16Z)-docosadienoic acid [cytosol]
   Genes: SLC27A6 or FABP3 or SLC27A1 or CD36 or SLC27A3 or FABP2 or FABP1 or FABP7 or FABP5 or SLC27A4 or FABP6 or FABP4 or FABP12 or FABP9

1568. MAR00435
   (13Z,16Z)-docosadienoic acid [cytosol] + ATP [cytosol] + H2O [cytosol] => (13Z,16Z)-docosadienoic acid [extracellular] + ADP [cytosol] + H+ [cytosol] + Pi [cytosol]
   Genes: ABCA1

1569. MAR00424
   (4Z,7Z,10Z,13Z,16Z)-DPA [extracellular] => (4Z,7Z,10Z,13Z,16Z)-DPA [cytosol]
   Genes: SLC27A6 or FABP3 or SLC27A1 or CD36 or SLC27A3 or FABP2 or FABP1 or FABP7 or FABP5 or SLC27A4 or FABP6 or FABP4 or FABP12 or FABP9

1570. MAR00427
   (4Z,7Z,10Z,13Z,16Z)-DPA [cytosol] + ATP [cytosol] + H2O [cytosol] => (4Z,7Z,10Z,13Z,16Z)-DPA [extracellular] + ADP [cytosol] + H+ [cytosol] + Pi [cytosol]
   Genes: ABCA1

1571. MAR00274
   (6Z,9Z)-octadecadienoic acid [extracellular] => (6Z,9Z)-octadecadienoic acid [cytosol]
   Genes: SLC27A6 or FABP3 or SLC27A1 or CD36 or SLC27A3 or FABP2 or FABP1 or FABP7 or FABP5 or SLC27A4 or FABP6 or FABP4 or FABP12 or FABP9

1572. MAR00277
   (6Z,9Z)-octadecadienoic acid [cytosol] + ATP [cytosol] + H2O [cytosol] => (6Z,9Z)-octadecadienoic acid [extracellular] + ADP [cytosol] + H+ [cytosol] + Pi [cytosol]
   Genes: ABCA1

1573. MAR00420
   (6Z,9Z,12Z,15Z,18Z)-TPA [extracellular] => (6Z,9Z,12Z,15Z,18Z)-TPA [cytosol]
   Genes: SLC27A6 or FABP3 or SLC27A1 or CD36 or SLC27A3 or FABP2 or FABP1 or FABP7 or FABP5 or SLC27A4 or FABP6 or FABP4 or FABP12 or FABP9

1574. MAR00423
   (6Z,9Z,12Z,15Z,18Z)-TPA [cytosol] + ATP [cytosol] + H2O [cytosol] => (6Z,9Z,12Z,15Z,18Z)-TPA [extracellular] + ADP [cytosol] + H+ [cytosol] + Pi [cytosol]
   Genes: ABCA1

1575. MAR00372
   (6Z,9Z,12Z,15Z,18Z,21Z)-THA [extracellular] => (6Z,9Z,12Z,15Z,18Z,21Z)-THA [cytosol]
   Genes: SLC27A6 or FABP3 or SLC27A1 or CD36 or SLC27A3 or FABP2 or FABP1 or FABP7 or FABP5 or SLC27A4 or FABP6 or FABP4 or FABP12 or FABP9

1576. MAR00375
   (6Z,9Z,12Z,15Z,18Z,21Z)-THA [cytosol] + ATP [cytosol] + H2O [cytosol] => (6Z,9Z,12Z,15Z,18Z,21Z)-THA [extracellular] + ADP [cytosol] + H+ [cytosol] + Pi [cytosol]
   Genes: ABCA1

1577. MAR00270
   (7Z)-octadecenoic acid [extracellular] => (7Z)-octadecenoic acid [cytosol]
   Genes: SLC27A6 or FABP3 or SLC27A1 or CD36 or SLC27A3 or FABP2 or FABP1 or FABP7 or FABP5 or SLC27A4 or FABP6 or FABP4 or FABP12 or FABP9

1578. MAR00273
   (7Z)-octadecenoic acid [cytosol] + ATP [cytosol] + H2O [cytosol] => (7Z)-octadecenoic acid [extracellular] + ADP [cytosol] + H+ [cytosol] + Pi [cytosol]
   Genes: ABCA1

1579. MAR00203
   (7Z)-tetradecenoic acid [extracellular] => (7Z)-tetradecenoic acid [cytosol]
   Genes: SLC27A6 or FABP3 or SLC27A1 or CD36 or SLC27A3 or FABP2 or FABP1 or FABP7 or FABP5 or SLC27A4 or FABP6 or FABP4 or FABP12 or FABP9

1580. MAR00207
   (7Z)-tetradecenoic acid [cytosol] + ATP [cytosol] + H2O [cytosol] => (7Z)-tetradecenoic acid [extracellular] + ADP [cytosol] + H+ [cytosol] + Pi [cytosol]
   Genes: ABCA1

1581. MAR00199
   (9E)-tetradecenoic acid [extracellular] => (9E)-tetradecenoic acid [cytosol]
   Genes: SLC27A6 or FABP3 or SLC27A1 or CD36 or SLC27A3 or FABP2 or FABP1 or FABP7 or FABP5 or SLC27A4 or FABP6 or FABP4 or FABP12 or FABP9

1582. MAR00202
   (9E)-tetradecenoic acid [cytosol] + ATP [cytosol] + H2O [cytosol] => (9E)-tetradecenoic acid [extracellular] + ADP [cytosol] + H+ [cytosol] + Pi [cytosol]
   Genes: ABCA1

1583. MAR00416
   (9Z,12Z,15Z,18Z)-TTA [extracellular] => (9Z,12Z,15Z,18Z)-TTA [cytosol]
   Genes: SLC27A6 or FABP3 or SLC27A1 or CD36 or SLC27A3 or FABP2 or FABP1 or FABP7 or FABP5 or SLC27A4 or FABP6 or FABP4 or FABP12 or FABP9

1584. MAR00419
   (9Z,12Z,15Z,18Z)-TTA [cytosol] + ATP [cytosol] + H2O [cytosol] => (9Z,12Z,15Z,18Z)-TTA [extracellular] + ADP [cytosol] + H+ [cytosol] + Pi [cytosol]
   Genes: ABCA1

1585. MAR00368
   (9Z,12Z,15Z,18Z,21Z)-TPA [extracellular] => (9Z,12Z,15Z,18Z,21Z)-TPA [cytosol]
   Genes: SLC27A6 or FABP3 or SLC27A1 or CD36 or SLC27A3 or FABP2 or FABP1 or FABP7 or FABP5 or SLC27A4 or FABP6 or FABP4 or FABP12 or FABP9

1586. MAR00371
   (9Z,12Z,15Z,18Z,21Z)-TPA [cytosol] + ATP [cytosol] + H2O [cytosol] => (9Z,12Z,15Z,18Z,21Z)-TPA [extracellular] + ADP [cytosol] + H+ [cytosol] + Pi [cytosol]
   Genes: ABCA1

1587. MAR00388
   10,13,16,19-docosatetraenoic acid [extracellular] => 10,13,16,19-docosatetraenoic acid [cytosol]
   Genes: SLC27A6 or FABP3 or SLC27A1 or CD36 or SLC27A3 or FABP2 or FABP1 or FABP7 or FABP5 or SLC27A4 or FABP6 or FABP4 or FABP12 or FABP9

1588. MAR00391
   10,13,16,19-docosatetraenoic acid [cytosol] + ATP [cytosol] + H2O [cytosol] => 10,13,16,19-docosatetraenoic acid [extracellular] + ADP [cytosol] + H+ [cytosol] + Pi [cytosol]
   Genes: ABCA1

1589. MAR00436
   10,13,16-docosatriynoic acid [extracellular] => 10,13,16-docosatriynoic acid [cytosol]
   Genes: SLC27A6 or FABP3 or SLC27A1 or CD36 or SLC27A3 or FABP2 or FABP1 or FABP7 or FABP5 or SLC27A4 or FABP6 or FABP4 or FABP12 or FABP9

1590. MAR00439
   10,13,16-docosatriynoic acid [cytosol] + ATP [cytosol] + H2O [cytosol] => 10,13,16-docosatriynoic acid [extracellular] + ADP [cytosol] + H+ [cytosol] + Pi [cytosol]
   Genes: ABCA1

1591. MAR00392
   12,15,18,21-tetracosatetraenoic acid [extracellular] => 12,15,18,21-tetracosatetraenoic acid [cytosol]
   Genes: SLC27A6 or FABP3 or SLC27A1 or CD36 or SLC27A3 or FABP2 or FABP1 or FABP7 or FABP5 or SLC27A4 or FABP6 or FABP4 or FABP12 or FABP9

1592. MAR00395
   12,15,18,21-tetracosatetraenoic acid [cytosol] + ATP [cytosol] + H2O [cytosol] => 12,15,18,21-tetracosatetraenoic acid [extracellular] + ADP [cytosol] + H+ [cytosol] + Pi [cytosol]
   Genes: ABCA1

1593. MAR00384
   13,16,19-docosatrienoic acid [extracellular] => 13,16,19-docosatrienoic acid [cytosol]
   Genes: SLC27A6 or FABP3 or SLC27A1 or CD36 or SLC27A3 or FABP2 or FABP1 or FABP7 or FABP5 or SLC27A4 or FABP6 or FABP4 or FABP12 or FABP9

1594. MAR00387
   13,16,19-docosatrienoic acid [cytosol] + ATP [cytosol] + H2O [cytosol] => 13,16,19-docosatrienoic acid [extracellular] + ADP [cytosol] + H+ [cytosol] + Pi [cytosol]
   Genes: ABCA1